Histidine metabolism in Limosilactobacillus reuteri I5007
Subsystem of Lactobacillus reuteri I5007 (Tjmoutinho/Lactobacillus), a genome-scale metabolic model of Limosilactobacillus reuteri I5007. It holds 5 reactions and 5 genes.
The model file names no subsystems; reactions are grouped by the subsystem or pathway that their identifiers have in BiGG, VMH, KEGG or MetaCyc, so a group may be only a fragment of its pathway.

- H2O + Anserine ⇌ beta-Alanine + 1-Methylhistidine in the cytosol. beta-Alanyl-N(pai)-methyl-L-histidine hydrolase (EC 3.4.13.20, 3.4.13.5), encoded by 1340495_._3_._peg_._1369.
- H2O + N-Formyl-L-aspartate ⇌ L-Aspartate + Formate in the cytosol. N-Formyl-L-aspartate amidohydrolase (EC 3.5.1.15, 3.5.1.8), encoded by 1340495_._3_._peg_._558.
- L-Glutamate + Formamide → H2O + N-Formimino-L-glutamate in the cytosol. N-Formimino-L-glutamate formiminohydrolase (EC 3.5.3.8), encoded by 1340495_._3_._peg_._1816.
- L-Glutamate + 5-Formiminotetrahydrofolate ⇌ Tetrahydrofolate + N-Formimino-L-glutamate in the cytosol. 5-Formiminotetrahydrofolate:L-glutamate N-formiminotransferase (EC 2.1.2.5), encoded by 1340495_._3_._peg_._799.
- D-erythro-imidazol-glycerol-phosphate → H2O + imidazole acetol-phosphate in the cytosol. D-erythro-1-(Imidazol-4-yl)glycerol 3-phosphate hydro-lyase (EC 4.2.1.19), encoded by 1340495_._3_._peg_._408.

Genes: 1340495_._3_._peg_._1369, 1340495_._3_._peg_._558, 1340495_._3_._peg_._1816, 1340495_._3_._peg_._408, 1340495_._3_._peg_._799